O-glycan degradation in Escherichia coli 3 2303
Subsystem of AGORA2 Escherichia coli 3 2303, a genome-scale metabolic model of Escherichia coli 3 2303, version 2.01. It holds 5 reactions and 2 genes.

1. GD1b synthase (GD1BS)
   CMP-N-acetyl-beta-neuraminate(2-) + ganglioside GM1 <-> CMP + GD1b + H+  (cytosol)
   Genes: EC32303_RS20595

2. GD2 synthase (GD2S)
   N-Acetyl-D-galactosaminyl-1,4-beta-N-acetylneuraminyl-2,3-alpha-D- galactosyl-1,4-beta-D-glucosylceramide + CMP-N-acetyl-beta-neuraminate(2-) <-> CMP + GD2 + H+  (cytosol)
   Genes: EC32303_RS20595

3. GQ1 synthase (GQ1S)
   CMP-N-acetyl-beta-neuraminate(2-) + GT1a <-> CMP + GQ1 + H+  (cytosol)
   Genes: EC32303_RS20595

4. GT1b synthase (GT1BS)
   CMP-N-acetyl-beta-neuraminate(2-) + N-acetylneuraminosyl-D-galactosyl-N-acetyl-D-galactosaminyl-(N-acetylneuraminosyl)-D-galactosyl-D-glucosylceramide dianion <-> CMP + GT1b + H+  (cytosol)
   Genes: EC32303_RS20595

5. Sialidase, Cytosol (Neu2) (NEU23)
   GT1b + H2O -> N-acetylneuraminate + GD1b  (cytosol)
   Genes: WP_000871482.1